Gut microbiome atlas model msp_0312: Folate biosynthesis
Organism: Firmicutes bacterium CAG:110 (metagenomic species pangenome msp_0312)
5 reactions.
The model file names no subsystems; reactions are grouped by the subsystem or pathway that their identifiers have in BiGG, VMH, KEGG or MetaCyc, so a group may be only a fragment of its pathway.

1. Tetrahydrofolate:L-glutamate gamma-ligase (ADP-forming), EC 6.3.2.17
   ATP + L-Glutamate + Tetrahydrofolate → ADP + Phosphate + H+ + THF-L-glutamate  (cytosol)

2. 7,8-dihydropteroate:L-glutamate ligase (ADP-forming), EC 6.3.2.12, 6.3.2.17
   ATP + L-Glutamate + Dihydropteroate → ADP + Phosphate + H+ + Dihydrofolate  (cytosol)

3. 2-Amino-4-hydroxy-6-(erythro-1,2,3-trihydroxypropyl), EC 3.1.3.1
   3 H2O + 7,8-Dihydroneopterin 3'-triphosphate → 3 Phosphate + 3 H+ + Dihydroneopterin  (cytosol)

4. 2-Amino-4-hydroxy-6-(D-erythro-1,2,3-trihydroxypropyl)-7,8-, EC 4.1.2.25
   Dihydroneopterin ⇌ Glycolaldehyde + 6-hydroxymethyl dihydropterin  (cytosol)

5. ATP:2-amino-4-hydroxy-6-hydroxymethyl-7,8-dihydropteridine, EC 2.7.6.3
   ATP + 6-hydroxymethyl dihydropterin → AMP + 2-Amino-4-hydroxy-6-hydroxymethyl-7-8-dihydropteridinediphosphate  (cytosol)